378_genome (pavan-kumar-s/community_modelling): linoleate biosynthesis II (animals)
Organism: an organism or community that the file does not name
33 reactions and 1 gene.

reaction | equation | compartment | EC | gene rule | PMID
rxn00873_c0: Butanoate:CoA ligase (AMP-forming) | ATP + CoA + Butyrate => H+ + AMP + PPi + Butyryl-CoA | cytosol | 6.2.1.3 | NODE_2_464024_465607 | -
rxn00947_c0: Palmitate:CoA ligase (AMP-forming) | ATP + CoA + Palmitate => H+ + AMP + PPi + Palmitoyl-CoA | cytosol | 6.2.1.3 | NODE_2_464024_465607 | -
rxn05247_c0: FACOAL140(ISO) | ATP + CoA + fa1 => AMP + PPi + fa1coa | cytosol | 6.2.1.3 | NODE_2_464024_465607 | -
rxn05248_c0: FACOAL150(anteiso) | ATP + CoA + fa4 => AMP + PPi + fa4coa | cytosol | 6.2.1.3 | NODE_2_464024_465607 | -
rxn05249_c0: FACOAL150(ISO) | ATP + CoA + fa3 => AMP + PPi + fa3coa | cytosol | 6.2.1.3 | NODE_2_464024_465607 | -
rxn05250_c0: FACOAL160(ISO) | ATP + CoA + fa6 => AMP + PPi + fa6coa | cytosol | 6.2.1.3 | NODE_2_464024_465607 | -
rxn05251_c0: FACOAL170(anteiso) | ATP + CoA + fa12 => AMP + PPi + fa12coa | cytosol | 6.2.1.3 | NODE_2_464024_465607 | -
rxn05252_c0: FACOAL170(ISO) | ATP + CoA + fa11 => AMP + PPi + fa11coa | cytosol | 6.2.1.3 | NODE_2_464024_465607 | -
rxn05736_c0: acyl-coenzyme A ligase | ATP + CoA + Myristic acid => H+ + AMP + PPi + Myristoyl-CoA | cytosol | 6.2.1.3 | NODE_2_464024_465607 | -
rxn08448_c0: fatty-acid-CoA ligase (decanoate transport via vectoral Co-A coupling) | ATP [cytosol] + CoA [cytosol] + H+ [extracellular space] + Decanoate [extracellular space] => 2 H+ [cytosol] + AMP [cytosol] + PPi [cytosol] + Decanoyl-CoA [cytosol] | several | 6.2.1.3 | NODE_2_464024_465607 | -
rxn08449_c0: fatty-acid-CoA ligase (dodecanoate transport via vectoral Co-A coupling) | ATP [cytosol] + CoA [cytosol] + H+ [extracellular space] + ddca [extracellular space] => 2 H+ [cytosol] + AMP [cytosol] + PPi [cytosol] + Lauroyl-CoA [cytosol] | several | 6.2.1.3 | NODE_2_464024_465607 | -
rxn08450_c0: fatty-acid-CoA ligase (tetradecanoate transport via vectoral Co-A coupling) | ATP [cytosol] + CoA [cytosol] + H+ [extracellular space] + Myristic acid [extracellular space] => 2 H+ [cytosol] + AMP [cytosol] + PPi [cytosol] + Myristoyl-CoA [cytosol] | several | 6.2.1.3 | NODE_2_464024_465607 | -
rxn08451_c0: fatty-acid-CoA ligase (tetradecenoate transport via vectoral Co-A coupling) | ATP [cytosol] + CoA [cytosol] + H+ [extracellular space] + tetradecenoate [extracellular space] => H+ [cytosol] + AMP [cytosol] + PPi [cytosol] + Tetradecenoyl-CoA [cytosol] | several | 6.2.1.3 | NODE_2_464024_465607 | -
rxn08452_c0: fatty-acid-CoA ligase (hexadecanoate transport via vectoral Co-A coupling) | ATP [cytosol] + CoA [cytosol] + H+ [extracellular space] + Palmitate [extracellular space] => 2 H+ [cytosol] + AMP [cytosol] + PPi [cytosol] + Palmitoyl-CoA [cytosol] | several | 6.2.1.3 | NODE_2_464024_465607 | -
rxn08453_c0: fatty-acid-CoA ligase (hexadecenoate transport via vectoral Co-A coupling) | ATP [cytosol] + CoA [cytosol] + H+ [extracellular space] + hexadecenoate [extracellular space] => H+ [cytosol] + AMP [cytosol] + PPi [cytosol] + Hexadecenoyl-CoA [cytosol] | several | 6.2.1.3 | NODE_2_464024_465607 | -
rxn08454_c0: fatty-acid-CoA ligase (octadecanoate transport via vectoral Co-A coupling) | ATP [cytosol] + CoA [cytosol] + H+ [extracellular space] + ocdca [extracellular space] => 2 H+ [cytosol] + AMP [cytosol] + PPi [cytosol] + strcoa [cytosol] | several | 6.2.1.3 | NODE_2_464024_465607 | -
rxn08455_c0: fatty-acid-CoA ligase (octadecenoate transport via vectoral Co-A coupling) | ATP [cytosol] + CoA [cytosol] + H+ [extracellular space] + octadecenoate [extracellular space] => H+ [cytosol] + AMP [cytosol] + PPi [cytosol] + Octadecenoyl-CoA [cytosol] | several | 6.2.1.3 | NODE_2_464024_465607 | -
rxn08456_c0: fatty-acid-CoA ligase (hexanoate transport via vectoral Co-A coupling) | ATP [cytosol] + CoA [cytosol] + H+ [extracellular space] + Hexanoate [extracellular space] => 2 H+ [cytosol] + AMP [cytosol] + PPi [cytosol] + Hexanoyl-CoA [cytosol] | several | 6.2.1.3 | NODE_2_464024_465607 | -
rxn08457_c0: fatty-acid-CoA ligase (octanoate transport via vectoral Co-A coupling) | ATP [cytosol] + CoA [cytosol] + H+ [extracellular space] + octanoate [extracellular space] => 2 H+ [cytosol] + AMP [cytosol] + PPi [cytosol] + Octanoyl-CoA [cytosol] | several | 6.2.1.3 | NODE_2_464024_465607 | -
rxn09444_c0: octanoyl-CoA ligase | ATP + CoA + octanoate => H+ + AMP + PPi + Octanoyl-CoA | cytosol | 6.2.1.3 | NODE_2_464024_465607 | -
rxn09447_c0: fatty-acid--CoA ligase (octadecynoate) | ATP + CoA + octadecynoate => AMP + PPi + Octadecynoyl-CoA | cytosol | 6.2.1.3 | NODE_2_464024_465607 | -
rxn09449_c0: acyl-coenzyme A ligase | ATP + CoA + ocdca => H+ + AMP + PPi + strcoa | cytosol | 6.2.1.3 | NODE_2_464024_465607 | -
rxn09452_c0: acyl-coenzyme A ligase | ATP + CoA + ddca => H+ + AMP + PPi + Lauroyl-CoA | cytosol | 6.2.1.3 | NODE_2_464024_465607 | -
rxn09453_c0: fatty-acid--CoA ligase (decanoate), peroxisomal | ATP + CoA + Decanoate => H+ + AMP + PPi + Decanoyl-CoA | cytosol | 6.2.1.3 | NODE_2_464024_465607 | -
rxn10019_c0: fatty-acid--CoA ligase (Iso-C16:1) | ATP + CoA + Fatty acid (Iso-C16:1) <=> H+ + AMP + PPi + Iso-C16:1 CoA | cytosol | 6.2.1.3 | NODE_2_464024_465607 | -
rxn10020_c0: fatty-acid--CoA ligase (anteiso-C17:1) | ATP + CoA + Fatty acid (Anteiso-C17:1) <=> H+ + AMP + PPi + Anteiso-C17:1 CoA | cytosol | 6.2.1.3 | NODE_2_464024_465607 | -
rxn10021_c0: fatty-acid--CoA ligase (Iso-C17:1) | ATP + CoA + Fatty acid (Iso-C17:1) <=> H+ + AMP + PPi + Iso-C17:1 CoA | cytosol | 6.2.1.3 | NODE_2_464024_465607 | -
rxn10404_c0: fatty-acid--CoA ligase (Iso-C14:0) | ATP + CoA + fa1 => AMP + PPi + Iso-C14:0 CoA | cytosol | 6.2.1.3 | NODE_2_464024_465607 | -
rxn10405_c0: fatty-acid--CoA ligase (anteiso-C15:0) | ATP + CoA + fa4 => AMP + PPi + Anteiso-C15:0 CoA | cytosol | 6.2.1.3 | NODE_2_464024_465607 | -
rxn10406_c0: fatty-acid--CoA ligase (Iso-C15:0) | ATP + CoA + fa3 => AMP + PPi + Iso-C15:0 CoA | cytosol | 6.2.1.3 | NODE_2_464024_465607 | -
rxn10407_c0: fatty-acid--CoA ligase (Iso-C16:0) | ATP + CoA + fa6 => AMP + PPi + Iso-C16:0 CoA | cytosol | 6.2.1.3 | NODE_2_464024_465607 | -
rxn10409_c0: fatty-acid--CoA ligase (Iso-C17:0) | ATP + CoA + fa11 => AMP + PPi + Iso-C17:0 CoA | cytosol | 6.2.1.3 | NODE_2_464024_465607 | -
rxn12282_c0: acyl coa transferase (c18:1(c9)) | ATP + CoA + Oleate => H+ + AMP + PPi + cis-octadec-9-enoyl-coa | cytosol | 6.2.1.3 | NODE_2_464024_465607 | -